One subsystem of AGORA2 Streptococcus pneumoniae GA49542, a genome-scale metabolic model of Streptococcus pneumoniae GA49542, version 2.01: 157 reactions and 109 genes.

1. Demand for ATP, Cytosolic
   ATP + Water => ADP + proton + hydrogenphosphate  (cytosol)
   MetaNetX MNXR892

2. DNA replication
   => DNA replication  (cytosol)
   Genes: CN72_RS07215 and CN72_RS08530 and CN72_RS08385 and CN72_RS09030 and CN72_RS11340 and unknown gene and CN72_RS10260 and CN72_RS09105 and CN72_RS06935 and CN72_RS07560 and CN72_RS08305 and CN72_RS08895 and CN72_RS12070 and CN72_RS07365 and CN72_RS07145 and CN72_RS14125 and CN72_RS07135 and CN72_RS14120 and CN72_RS11460 and CN72_RS08510 and unknown gene and CN72_RS06715 and CN72_RS12065

3. Protein biosynthesis
   => Protein biosynthesis  (cytosol)
   Genes: CN72_RS04340 and CN72_RS05255 and CN72_RS04390 and CN72_RS04565 and CN72_RS06760 and CN72_RS04315 and CN72_RS09395 and CN72_RS05935 and CN72_RS13495 and CN72_RS11455 and CN72_RS05250 and CN72_RS10265 and CN72_RS04560 and CN72_RS09960 and CN72_RS06145 and CN72_RS05980 and CN72_RS04330 and unknown gene and CN72_RS04275 and CN72_RS04265 and CN72_RS04385 and CN72_RS04300 and CN72_RS13270 and CN72_RS06480 and CN72_RS07690 and CN72_RS05925 and CN72_RS13975 and CN72_RS04365 and (CN72_RS12900 or CN72_RS13600 or CN72_RS07755) and CN72_RS09670 and CN72_RS05875 and CN72_RS07695 and CN72_RS13415 and CN72_RS04490 and CN72_RS06835 and CN72_RS09535 and CN72_RS14045 and CN72_RS04355 and CN72_RS07055 and CN72_RS03695 and CN72_RS13315 and CN72_RS10845 and CN72_RS11090 and CN72_RS05140 and CN72_RS04345 and CN72_RS09255 and CN72_RS04290 and CN72_RS09285 and CN72_RS13595 and CN72_RS04695 and CN72_RS04285 and CN72_RS10870 and CN72_RS10255 and CN72_RS04280 and CN72_RS14250 and CN72_RS04320 and CN72_RS04335 and CN72_RS08480 and CN72_RS04350 and CN72_RS04305 and CN72_RS08470 and CN72_RS04310 and CN72_RS13920 and CN72_RS13535 and CN72_RS05245 and CN72_RS12765 and CN72_RS05270 and CN72_RS04325 and CN72_RS04395 and CN72_RS09400 and CN72_RS04690 and CN72_RS04405 and CN72_RS04270 and CN72_RS04295 and unknown gene and CN72_RS09955 and CN72_RS04360

4. RNA transcription
   => RNA transcription  (cytosol)
   Genes: CN72_RS12595 and CN72_RS13050 and CN72_RS12590 and CN72_RS08930 and CN72_RS04400 and CN72_RS05800 and unknown gene and CN72_RS08310 and CN72_RS08935 and CN72_RS09035 and unknown gene and CN72_RS10340 and CN72_RS06785

Boundary reactions, cytosol, leaves the system: 5-deoxyribose; 5-Methylthio-D-ribose; Hydroquinone; Sodium; Ubiquinol-8; teichuronic acid (GlcA + GalNac, 45 repeating unit).

Boundary reactions, cytosol, both ways: 4,5-dihydroxy-2,3-pentanedione; Produced biomass; Peptidoglycan polymer (n-1 subunits).

Boundary reactions, extracellular space, both ways: meso-2,6-Diaminoheptanedioate; 4-Aminobenzoate; 4-Amino-5-hydroxymethyl-2-methylpyrimidine; 7-Aminoclonazepam; Tyr-194 of apo-glycogenin protein (primer for glycogen synthesis); Acetate; Acetaldehyde; N-acetyl-D-glucosamine; N-acetylneuraminate; Adenine; Adenosylcobalamin; L-alanine; L-alanyl-L-aspartate; L-alanyl-L-glutamine; L-alanyl-L-glutamate; L-alanylglycine; L-alanyl-L-histidine; L-alanyl-L-leucine; L-alanyl-L-threonine; 7-Amino Nitrozepam; L-arabinose; Arbutin; L-arginine; L-asparagine; L-aspartate; Biotin; calcium(2+); Cadmium; cellobiose; L-cysteinylglycine; Chloramphenicol; Chloride; Carbon dioxide; Co2+; Cu2+; L-cysteine; Clonazepam; Gemcitabine; 2,2-Difluorodeoxyuridine; Ethanol; formaldehyde; Fe2+; Fe3+; Folate; Formate; D-Fructose; D-Galactose; galactitol; D-Glucosamine; glycolaldehyde; D-glucose; D-glucuronate; L-glutamine; L-glutamate; Glycine; Glycyl-L-asparagine; Glycyl-L-aspartate; glycine betaine; Glycerol; Gly-Cys; Glycyl-L-glutamine; Glycyl-L-glutamate; glycogen, structure 2 (glycogenin-1,6-{7[1,4-Glc], 4[1,4-Glc]}); glycogen, structure 4 (glycogenin-1,6-{2[1,4-Glc], [1,4-Glc]}); glycogen, structure 5 (glycogenin-2[1,4-Glc]); Glycylleucine; Glycyl-L-methionine; Glycylphenylalanine; Glycylproline; Glycyl-L-tyrosine; proton; Water; Hydrogen sulfide; hyaluronan; hyaluronan degradation product 1; hyaluronan biosynthesis, precursor 1; Hg2+; L-histidine; L-isoleucine; Chicory inulin; potassium; Kestose (2 fru, 1 glc inulin-type fructo-oligosaccharide); Kestopentaose (4 fru, 1 glc inulin-type fructo-oligosaccharide); Kestotetraose (3 fru, 1 glc inulin-type fructo-oligosaccharide); L-lactate; Lactulose; Lactose; L-leucine; L-lysine; Maltose; Maltohexaose; maltotriose; D-Mannose; mannotriose (beta-1,4); D-Methionine; L-methionine; L-methionyl-L-alanine; L-methionine-R-sulfoxide; L-Methionine Sulfoxide; magnesium; Mn2+; D-Mannitol; Menaquinone 7; Sodium; Nicotinate; Nicotinamide; Nitrosochloramphenicol; Ammonium; NMN; Nitrate; Nitrazepam, Benzalin, Neozepam; O2; Ornithine; Lead; L-phenylalanine; Protoheme; hydrogenphosphate; (R)-Pantothenate; L-proline; Putrescine; Pyridoxine; Ubiquinone-8; Raffinose; Riboflavin; Salicin; D-glucitol; sulfate; Spermidine; Stachyose; Succinate; Sucrose; Thiamin; L-threonine; trimethylamine; Trimethylamine N-oxide; Trehalose; L-tryptophan; L-tyrosine; uracil; Urea; L-valine; Xanthine; aldehydo-D-xylose; Zinc.

Subsystem: Exchange/demand reaction